SRR9220585.asm1 (Gibbons-Lab/2021_microbiome_course_data): Inositol phosphate metabolism
Organism: an organism or community that the file does not name
3 reactions and 5 genes.
The model file names no subsystems; reactions are grouped by the subsystem or pathway that their identifiers have in BiGG, VMH, KEGG or MetaCyc, so a group may be only a fragment of its pathway.

reaction | equation | compartment | EC | gene rule | PMID
MI1PS: Myo Inositol 1 phosphate synthase | D-Glucose 6-phosphate → 1D-myo-Inositol 1-phosphate | cytosol | 5.5.1.4 | k141_2043_43 or k141_2126_5 or k141_511_14 | -
MI3PS: 1D-myo-inositol-3-phosphate lyase (isomerizing) | D-Glucose 6-phosphate ⇌ 1D-myo-Inositol 3-phosphate | cytosol | 5.5.1.4 | k141_2126_5 or k141_511_14 | -
MI3PP: 1D-myo-Inositol 3-phosphate phosphohydrolase | H2O + 1D-myo-Inositol 3-phosphate → Myo-Inositol + Phosphate | cytosol | 3.1.3.25 | k141_287_56 or k141_33_85 | -